AGORA2 Escherichia coli 2864350: Vitamin A metabolism
Organism: Escherichia coli 2864350
6 reactions and 12 genes.

1. Retinol Dehydrogenase (All-Trans) (RDH1), EC 1.1.1.1, 1.1.1.105
   Nicotinamide adenine dinucleotide + All-trans-Retinol ⇌ proton + Nicotinamide adenine dinucleotide - reduced + All-trans-Retinal  (cytosol)
   Genes: EC2864350_RS21315 or EC2864350_RS09030 or WP_000855625.1 or WP_000737352.1 or EC2864350_RS25320 or EC2864350_RS04010 or EC2864350_RS10115

2. Retinal Dehydrogenase (RADH), EC 1.2.1.36
   Water + Nicotinamide adenine dinucleotide + All-trans-Retinal → 2 proton + Nicotinamide adenine dinucleotide - reduced + all-trans-retinoate  (cytosol)
   Genes: WP_001402227.1 or EC2864350_RS09660

3. Retinol Isomerase (11-Cis) (RETI1), EC 5.2.1.7
   All-trans-Retinol ⇌ 11-cis-retinol  (cytosol)
   Genes: WP_001216325.1

4. Long-Chain-Alcohol O-Fatty-Acyltransferase (HMR_6671), EC 2.3.1.75, 2.3.1.76, 2.3.1.135
   Palmitoyl-CoA (n-C16:0CoA) + 11-cis-retinol ⇌ 11-Cis-Retinyl-Palmitate + Coenzyme A  (cytosol)
   Genes: EC2864350_RS14320 or WP_001402368.1

5. Acyl-CoA:retinol O-acyltransferase (RTNLAT)
   Acyl coenzyme A + All-trans-Retinol ⇌ Retinyl Ester + Coenzyme A + proton  (cytosol)
   Genes: WP_001402368.1 or EC2864350_RS14320

6. retinal:NAD+ oxidoreductase (RTNLOR)
   9-cis-Retinal + Water + Nicotinamide adenine dinucleotide ⇌ 9-cis-retinoate + 2 proton + Nicotinamide adenine dinucleotide - reduced  (cytosol)
   Genes: WP_001402227.1 or EC2864350_RS09660

Genes: EC2864350_RS14320, WP_001402368.1, WP_001402227.1, EC2864350_RS09660, EC2864350_RS21315, EC2864350_RS09030, WP_000855625.1, WP_000737352.1, EC2864350_RS25320, EC2864350_RS04010, EC2864350_RS10115, WP_001216325.1